Pathway: Metabolic pathways - Yersinia pseudotuberculosis IP 32953 (serotype 1) (part 7 of 9)
KEGG pathway ypo01100
Organism: Yersinia pseudotuberculosis IP 32953 (serotype 1) (Prokaryotes > Bacteria > Enterobacteria > Yersinia)
The steps and any description are KEGG's general ones. This genome's genes are matched to them by orthology.

Further reactions
(9Z,12Z,15Z)-Octadecatrienoic acid <=> Phosphatidylcholine. Phosphatidylcholine + H2O <=> 2-Acyl-sn-glycero-3-phosphocholine + (9Z,12Z,15Z)-Octadecatrienoic acid (R07860, EC 3.1.1.32). Catalysed by phospholipase A1/A2: pldA.
D-Phenylalanine <=> Phenylpyruvate. D-Phenylalanine + H2O + Quinone <=> Phenylpyruvate + Ammonia + Hydroquinone (R01374, EC 1.4.5.1). Catalysed by D-amino-acid dehydrogenase: BZ17_390.
L-Phenylalanine <=> 2-Phenylacetamide. L-Phenylalanine + Oxygen <=> 2-Phenylacetamide + CO2 (R00698, EC 1.11.1.21). Catalysed by catalase-peroxidase: katG (BZ17_1745).
L-Phenylalanine <=> Phenethylamine. L-Phenylalanine <=> Phenethylamine + CO2 (R00699, EC 4.1.1.28). Catalysed by aromatic-L-amino-acid/L-tryptophan decarboxylase: BZ17_1292.
4-Hydroxyphenylacetate <=> 3,4-Dihydroxyphenylacetate. 4-Hydroxyphenylacetate + Oxygen + NADH + H+ <=> 3,4-Dihydroxyphenylacetate + NAD+ + H2O (R02698, EC 1.14.14.9). Catalysed by 4-hydroxyphenylacetate 3-monooxygenase: hpaB (BZ17_857); flavin reductase (NADH): hpaC.
Mandelonitrile <=> Prunasin. Prunasin + H2O <=> Mandelonitrile + D-Glucose (R02558, EC 3.2.1.21). Catalysed by beta-glucosidase: bglB (BZ17_1492), BZ17_3166.
Prunasin <=> Amygdalin. Prunasin + D-Glucose <=> Amygdalin + H2O (R02985, EC 3.2.1.21). Catalysed by beta-glucosidase: bglB, BZ17_3166.
Quercetin <=> Isoquercitrin. Isoquercitrin + H2O <=> Quercetin + beta-D-Glucose (R13065, EC 3.2.1.21). Catalysed by beta-glucosidase: bglB, BZ17_3166.
4-Coumaryl alcohol <=> p-Hydroxyphenyl lignin (R04007, EC 1.11.1.21). Catalysed by catalase-peroxidase: katG.
Coniferyl alcohol <=> Guaiacyl lignin (R02596, EC 1.11.1.21). Catalysed by catalase-peroxidase: katG.
Sinapyl alcohol <=> Syringyl lignin (R03919, EC 1.11.1.21). Catalysed by catalase-peroxidase: katG.
Itaconate <=> Itaconyl-CoA. ATP + Itaconate + CoA <=> ADP + Orthophosphate + Itaconyl-CoA (R02404, EC 6.2.1.5). Catalysed by succinyl-CoA synthetase alpha subunit: sucD; succinyl-CoA synthetase beta subunit: sucC.
Itaconate <=> Itaconyl-CoA. Succinyl-CoA + Itaconate <=> Succinate + Itaconyl-CoA (R02407, EC 2.8.3.-). Catalysed by itaconate CoA-transferase: BZ17_547.
Glycerone phosphate <=> Methylglyoxal. Glycerone phosphate <=> Methylglyoxal + Orthophosphate (R01016, EC 4.2.3.3). Catalysed by methylglyoxal synthase: mgsA (BZ17_1059).
2-Deoxy-5-keto-D-gluconic acid 6-phosphate <=> 2-Deoxy-5-keto-D-gluconic acid. 2-Deoxy-5-keto-D-gluconic acid + ATP <=> 2-Deoxy-5-keto-D-gluconic acid 6-phosphate + ADP (R05661, EC 2.7.1.92). Catalysed by 5-dehydro-2-deoxygluconokinase: iolC (BZ17_1465).
D-Ribulose 5-phosphate <=> D-Ribulose. ATP + D-Ribulose <=> ADP + D-Ribulose 5-phosphate (R01526, EC 2.7.1.16, 2.7.1.47). Catalysed by L-ribulokinase: araB (BZ17_289); D-ribulokinase: fGGY (BZ17_3008).
GTP <=> GMP. GTP + H2O <=> GMP + Diphosphate (R00426, EC 3.6.1.9). Catalysed by nucleoside triphosphate diphosphatase: mazG.
GTP <=> Guanosine 3'-diphosphate 5'-triphosphate. ATP + GTP <=> AMP + Guanosine 3'-diphosphate 5'-triphosphate (R00429, EC 2.7.6.5). Catalysed by GTP pyrophosphokinase: relA (BZ17_1804); GTP diphosphokinase / guanosine-3',5'-bis(diphosphate) 3'-diphosphatase: spoT (BZ17_2560).
Guanosine 3'-diphosphate 5'-triphosphate <=> Guanosine 3',5'-bis(diphosphate). Guanosine 3'-diphosphate 5'-triphosphate + H2O <=> Guanosine 3',5'-bis(diphosphate) + Orthophosphate (R03409, EC 3.6.1.11, 3.6.1.40). Catalysed by exopolyphosphatase / guanosine-5'-triphosphate,3'-diphosphate pyrophosphatase: BZ17_2425, BZ17_3828.
Guanosine 3',5'-bis(diphosphate) <=> GDP. Guanosine 3',5'-bis(diphosphate) + H2O <=> GDP + Diphosphate (R00336, EC 3.1.7.2). Catalysed by GTP diphosphokinase / guanosine-3',5'-bis(diphosphate) 3'-diphosphatase: spoT.
GDP <=> GTP. GTP + Pyruvate <=> GDP + Phosphoenolpyruvate (R00430, EC 2.7.1.40). Catalysed by pyruvate kinase: pyk.
GTP <=> 3',5'-Cyclic GMP. GTP <=> 3',5'-Cyclic GMP + Diphosphate (R00434, EC 4.6.1.1). Catalysed by adenylate cyclase, class 1: BZ17_2399; adenylate cyclase, class 2: cyaB (BZ17_1307).
3',5'-Cyclic GMP <=> GMP. 3',5'-Cyclic GMP + H2O <=> GMP (R01234, EC 3.1.4.17). Catalysed by 3',5'-cyclic-nucleotide phosphodiesterase: BZ17_3716.
GMP <=> Guanosine. ATP + Guanosine <=> ADP + GMP (R01228, EC 2.7.1.73). Catalysed by inosine kinase: gsk (BZ17_1533).
Guanine <=> GMP. GMP + Diphosphate <=> Guanine + 5-Phospho-alpha-D-ribose 1-diphosphate (R01229, EC 2.4.2.22, 2.4.2.8). Catalysed by hypoxanthine phosphoribosyltransferase: hpt (BZ17_1832); xanthine phosphoribosyltransferase: gpt (BZ17_1645).
Xanthine <=> Xanthosine 5'-phosphate. Xanthosine 5'-phosphate + Diphosphate <=> Xanthine + 5-Phospho-alpha-D-ribose 1-diphosphate (R02142, EC 2.4.2.22, 2.4.2.8). Catalysed by hypoxanthine phosphoribosyltransferase: hpt; xanthine phosphoribosyltransferase: gpt.
Xanthosine 5'-phosphate <=> Xanthosine. Xanthosine 5'-phosphate + H2O <=> Xanthosine + Orthophosphate (R02719, EC 3.1.3.5). Catalysed by 5'-nucleotidase: BZ17_1421; 5'/3'-nucleotidase: surE; 5'-nucleotidase / UDP-sugar diphosphatase: BZ17_1530.
Xanthosine <=> Xanthine. Xanthosine + Orthophosphate <=> Xanthine + alpha-D-Ribose 1-phosphate (R02297, EC 2.4.2.1). Catalysed by purine-nucleoside phosphorylase: xapA; purine-nucleoside phosphorylase: deoD; purine/pyrimidine-nucleoside phosphorylase: BZ17_1635.
dGTP <=> dGMP. dGTP + H2O <=> dGMP + Diphosphate (R01855, EC 3.6.1.-). Catalysed by XTP/dITP diphosphohydrolase: rdgB (BZ17_3393).
dGTP <=> Deoxyguanosine. dGTP + H2O <=> Deoxyguanosine + Triphosphate (R01856, EC 3.1.5.1). Catalysed by dGTPase: dgt (BZ17_1807).
Deoxyguanosine <=> dGMP. dGMP + H2O <=> Deoxyguanosine + Orthophosphate (R01968, EC 3.1.3.5, 3.1.3.89). Catalysed by 5'-nucleotidase: BZ17_1421; 5'/3'-nucleotidase: surE; 5'-deoxynucleotidase: BZ17_4048; 5'-nucleotidase / UDP-sugar diphosphatase: BZ17_1530.
Deoxyguanosine <=> Guanine. Deoxyguanosine + Orthophosphate <=> Guanine + 2-Deoxy-D-ribose 1-phosphate (R01969, EC 2.4.2.1). Catalysed by purine-nucleoside phosphorylase: xapA; purine-nucleoside phosphorylase: deoD.
GTP <=> dGTP. GTP + Formate <=> dGTP + CO2 + H2O (R11633, EC 1.1.98.6). Catalysed by ribonucleoside-triphosphate reductase (formate): nrdD (BZ17_2043).
Dihydrofolate <=> Folate. Dihydrofolate + NAD+ <=> Folate + NADH + H+ (R02235, EC 1.5.1.3). Catalysed by dihydrofolate reductase: folA.
Folate <=> Tetrahydrofolate. Tetrahydrofolate + 2 NAD+ <=> Folate + 2 NADH + 2 H+ (R00937, EC 1.5.1.3). Catalysed by dihydrofolate reductase: folA.
Tetrahydrofolate <=> 10-Formyltetrahydrofolate. 10-Formyltetrahydrofolate + H2O <=> Formate + Tetrahydrofolate (R00944, EC 3.5.1.10). Catalysed by formyltetrahydrofolate deformylase: purU (BZ17_365).
Folinic acid <=> 5,10-Methenyltetrahydrofolate. ATP + Folinic acid + H+ <=> ADP + Orthophosphate + 5,10-Methenyltetrahydrofolate (R02301, EC 6.3.3.2). Catalysed by 5-formyltetrahydrofolate cyclo-ligase: BZ17_3423.
Tetrahydrofolate <=> 10-Formyltetrahydrofolate. L-Methionyl-tRNA + 10-Formyltetrahydrofolate <=> Tetrahydrofolate + N-Formylmethionyl-tRNA (R03940, EC 2.1.2.9). Catalysed by methionyl-tRNA formyltransferase: fmt (BZ17_2921).
Tetrahydrofolate <=> 5,10-Methenyltetrahydrofolate. 5'-Phosphoribosylglycinamide + 5,10-Methenyltetrahydrofolate + H2O <=> 5'-Phosphoribosyl-N-formylglycinamide + Tetrahydrofolate (R04326, EC 2.1.2.2). Catalysed by phosphoribosylglycinamide formyltransferase 1: purN.
Folate <=> Tetrahydrofolate. Tetrahydrofolate + 2 NADP+ <=> Folate + 2 NADPH + 2 H+ (R00940, EC 1.5.1.3). Catalysed by dihydrofolate reductase: folA.
Dihydrofolate <=> Folate. Dihydrofolate + NADP+ <=> Folate + NADPH + H+ (R02236, EC 1.5.1.3). Catalysed by dihydrofolate reductase: folA.
Thiosulfate <=> Sulfite. Thiosulfate + Cyanide ion <=> Sulfite + Thiocyanate (R01931, EC 2.8.1.1). Catalysed by thiosulfate/3-mercaptopyruvate sulfurtransferase: BZ17_1291; thiosulfate sulfurtransferase: glpE (BZ17_2808).
P1,P4-Bis(5'-adenosyl)tetraphosphate <=> ADP. P1,P4-Bis(5'-adenosyl)tetraphosphate + H2O <=> 2 ADP (R00125, EC 3.6.1.41). Catalysed by bis(5'-nucleosyl)-tetraphosphatase (symmetrical): apaH (BZ17_1926).
AMP <=> Adenine. AMP + H2O <=> Adenine + D-Ribose 5-phosphate (R00182, EC 3.2.2.4). Catalysed by AMP nucleosidase: amn (BZ17_249); pyrimidine/purine-5'-nucleotide nucleosidase: BZ17_3607.
Adenosine <=> Adenine. Adenosine + Orthophosphate <=> Adenine + alpha-D-Ribose 1-phosphate (R01561, EC 2.4.2.1). Catalysed by purine-nucleoside phosphorylase: xapA; purine-nucleoside phosphorylase: deoD; purine-nucleoside/S-methyl-5'-thioadenosine phosphorylase / adenosine deaminase: BZ17_1704; purine/pyrimidine-nucleoside phosphorylase: BZ17_1635.
AMP <=> Adenine. AMP + Diphosphate <=> Adenine + 5-Phospho-alpha-D-ribose 1-diphosphate (R00190, EC 2.4.2.7). Catalysed by adenine phosphoribosyltransferase: apt (BZ17_1557), BZ17_2727.
ATP <=> AMP. ATP + H2O <=> AMP + Diphosphate (R00087, EC 3.6.1.9). Catalysed by nucleoside triphosphate diphosphatase: mazG.
ATP <=> 3',5'-Cyclic AMP. ATP <=> 3',5'-Cyclic AMP + Diphosphate (R00089, EC 4.6.1.1). Catalysed by adenylate cyclase, class 1: BZ17_2399; adenylate cyclase, class 2: cyaB.
3',5'-Cyclic AMP <=> AMP. 3',5'-Cyclic AMP + H2O <=> AMP (R00191, EC 3.1.4.17, 3.1.4.53). Catalysed by 3',5'-cyclic-nucleotide phosphodiesterase: BZ17_3716; 3',5'-cyclic-AMP phosphodiesterase: BZ17_3212.
dATP <=> dADP. dATP + Pyruvate <=> dADP + Phosphoenolpyruvate (R01138, EC 2.7.1.40). Catalysed by pyruvate kinase: pyk.
dADP <=> dAMP. ATP + dAMP <=> ADP + dADP (R01547, EC 2.7.4.3). Catalysed by adenylate kinase: adk.
dAMP <=> Deoxyadenosine. dAMP + H2O <=> Deoxyadenosine + Orthophosphate (R02088, EC 3.1.3.5, 3.1.3.89). Catalysed by 5'-nucleotidase: BZ17_1421; 5'/3'-nucleotidase: surE; 5'-deoxynucleotidase: BZ17_4048; 5'-nucleotidase / UDP-sugar diphosphatase: BZ17_1530.
Deoxyadenosine <=> Deoxyinosine. Deoxyadenosine + H2O <=> Deoxyinosine + Ammonia (R02556, EC 3.5.4.4). Catalysed by adenosine deaminase: add.
Deoxyadenosine <=> Adenine. Deoxyadenosine + Orthophosphate <=> Adenine + 2-Deoxy-D-ribose 1-phosphate (R02557, EC 2.4.2.1). Catalysed by purine-nucleoside phosphorylase: xapA; purine-nucleoside phosphorylase: deoD.
ATP <=> dATP. ATP + Formate <=> dATP + CO2 + H2O (R11634, EC 1.1.98.6). Catalysed by ribonucleoside-triphosphate reductase (formate): nrdD.
Methanesulfonic acid <=> Sulfite. Methanesulfonic acid + Reduced FMN + Oxygen <=> FMN + Sulfite + H2O + Formaldehyde (R10206, EC 1.14.14.34, 1.14.14.5). Catalysed by FMN reductase: ssuE (BZ17_2994); alkanesulfonate monooxygenase: ssuD (BZ17_2996).
Dimethyl sulfide <=> Dimethyl sulfoxide. Dimethyl sulfide + Menaquinone + H2O <=> Dimethyl sulfoxide + Menaquinol (R09501, EC 1.8.5.3). Catalysed by anaerobic dimethyl sulfoxide reductase subunit A: dmsA (BZ17_1751), BZ17_3949; anaerobic dimethyl sulfoxide reductase subunit B: dmsB (BZ17_1750), dmsB (BZ17_3948); anaerobic dimethyl sulfoxide reductase subunit C: BZ17_1749, BZ17_3947.
L-Methionine <=> L-Methionine S-oxide. L-Methionine + Thioredoxin disulfide + H2O <=> L-Methionine S-oxide + Thioredoxin (R02025, EC 1.8.4.14). Catalysed by L-methionine (R)-S-oxide reductase: yebR (BZ17_77).
Cob(I)yrinate a,c diamide <=> Adenosyl cobyrinate a,c diamide. Cob(I)yrinate a,c diamide + ATP <=> Adenosyl cobyrinate a,c diamide + Triphosphate (R05220, EC 2.5.1.17). Catalysed by cob(I)alamin adenosyltransferase: cobO.
1-(5'-Phosphoribosyl)-5-amino-4-imidazolecarboxamide <=> 5-Amino-4-imidazolecarboxyamide. 1-(5'-Phosphoribosyl)-5-amino-4-imidazolecarboxamide + Diphosphate <=> 5-Amino-4-imidazolecarboxyamide + 5-Phospho-alpha-D-ribose 1-diphosphate (R04378, EC 2.4.2.7). Catalysed by adenine phosphoribosyltransferase: apt, BZ17_2727.
IMP <=> Inosine. ATP + Inosine <=> ADP + IMP (R01131, EC 2.7.1.73). Catalysed by inosine kinase: gsk.
Hypoxanthine <=> Deoxyinosine. Deoxyinosine + Orthophosphate <=> Hypoxanthine + 2-Deoxy-D-ribose 1-phosphate (R02748, EC 2.4.2.1). Catalysed by purine-nucleoside phosphorylase: xapA; purine-nucleoside phosphorylase: deoD.
IMP <=> Hypoxanthine. IMP + Diphosphate <=> Hypoxanthine + 5-Phospho-alpha-D-ribose 1-diphosphate (R01132, EC 2.4.2.8). Catalysed by hypoxanthine phosphoribosyltransferase: hpt.
IMP <=> GMP. IMP + Ammonia + NADP+ <=> GMP + NADPH + H+ (R01134, EC 1.7.1.7). Catalysed by GMP reductase: guaC (BZ17_1852).
Dimethylallyl diphosphate <=> tRNA containing 6-isopentenyladenosine. Dimethylallyl diphosphate + tRNA adenine <=> Diphosphate + tRNA containing 6-isopentenyladenosine (R01122, EC 2.5.1.75). Catalysed by tRNA dimethylallyltransferase: miaA (BZ17_2140).
3-Methyl-2-oxobutanoic acid <=> L-Valine. L-Valine + Pyruvate <=> 3-Methyl-2-oxobutanoic acid + L-Alanine (R01215, EC 2.6.1.66). Catalysed by valine--pyruvate aminotransferase: BZ17_2674; alanine-synthesizing transaminase: BZ17_4049.
2-Oxobutanoate <=> Propanoyl-CoA. 2-Oxobutanoate + CoA <=> Propanoyl-CoA + Formate (R06987, EC 2.3.1.54). Catalysed by formate C-acetyltransferase: pflB.
alpha-D-Glucose <=> D-Fructose (R00878, EC 5.3.1.5). Catalysed by xylose isomerase: xylA (BZ17_2690).
D-Fructose <=> D-Fructose 6-phosphate. ATP + D-Fructose <=> ADP + D-Fructose 6-phosphate (R00760, EC 2.7.1.4). Catalysed by fructokinase: BZ17_1633.
D-Fructose 1-phosphate <=> Glycerone phosphate. D-Fructose 1-phosphate <=> Glycerone phosphate + D-Glyceraldehyde (R02568, EC 4.1.2.13). Catalysed by fructose-bisphosphate aldolase, class II: BZ17_2782, fbaA.
D-Fructose 1-phosphate <=> D-Fructose 1,6-bisphosphate. ATP + D-Fructose 1-phosphate <=> ADP + D-Fructose 1,6-bisphosphate (R13203, EC 2.7.1.56). Catalysed by 1-phosphofructokinase: pfkB (BZ17_1191).
D-Mannose <=> D-Mannose 6-phosphate. Protein N(pi)-phospho-L-histidine + D-Mannose <=> Protein histidine + D-Mannose 6-phosphate (R02630, EC 2.7.1.191). Catalysed by mannose PTS system EIIAB component: manX (BZ17_868); mannose PTS system EIIC component: BZ17_869; mannose PTS system EIID component: BZ17_870.
D-Fructose <=> D-Fructose 1-phosphate. Protein N(pi)-phospho-L-histidine + D-Fructose <=> Protein histidine + D-Fructose 1-phosphate (R03232, EC 2.7.1.202). Catalysed by fructose PTS system EIIBC or EIIC component: BZ17_1190.
alpha-D-Glucose <=> beta-D-Glucose (R01602, EC 5.1.3.3). Catalysed by aldose 1-epimerase: galM.
beta-D-Glucose <=> beta-D-Glucose 6-phosphate. ATP + beta-D-Glucose <=> ADP + beta-D-Glucose 6-phosphate (R01600, EC 2.7.1.2). Catalysed by glucokinase: glk.
alpha-D-Glucose 6-phosphate <=> alpha-D-Glucose. Protein N(pi)-phospho-L-histidine + D-Glucose <=> Protein histidine + alpha-D-Glucose 6-phosphate (R02738, EC 2.7.1.199). Catalysed by sugar PTS system EIIA component: crr (BZ17_3913); glucose PTS system EIICB or EIICBA component: ptsG (BZ17_4173).
CTP <=> CMP. CTP + H2O <=> CMP + Diphosphate (R00515, EC 3.6.1.65, 3.6.1.9, 3.6.1.-). Catalysed by nucleoside triphosphate diphosphatase: mazG; nucleoside triphosphate pyrophosphatase: maf (BZ17_3039); (d)CTP diphosphatase: nudG (BZ17_371).
CMP <=> Cytosine. CMP + H2O <=> Cytosine + D-Ribose 5-phosphate (R00510, EC 3.2.2.10). Catalysed by pyrimidine/purine-5'-nucleotide nucleosidase: BZ17_3607.
CMP <=> Cytidine. CMP + H2O <=> Cytidine + Orthophosphate (R00511, EC 3.1.3.5, 3.1.3.-). Catalysed by 5'-nucleotidase: BZ17_1421; 5'/3'-nucleotidase: surE; pyrimidine 5'-nucleotidase: BZ17_242; 5'-nucleotidase / UDP-sugar diphosphatase: BZ17_1530.
Cytidine <=> Uridine. Cytidine + H2O <=> Uridine + Ammonia (R01878, EC 3.5.4.5). Catalysed by cytidine deaminase: cdd (BZ17_988).
Uracil <=> Cytosine. Cytosine + H2O <=> Uracil + Ammonia (R00974, EC 3.5.4.1). Catalysed by cytosine/creatinine deaminase: BZ17_2847.
Cytidine <=> Cytosine. Cytidine + Orthophosphate <=> Cytosine + alpha-D-Ribose 1-phosphate (R02296, EC 2.4.2.2). Catalysed by purine/pyrimidine-nucleoside phosphorylase: BZ17_1635.
CMP <=> Cytidine. ATP + Cytidine <=> ADP + CMP (R00513, EC 2.7.1.48). Catalysed by uridine kinase: udk (BZ17_979).
CMP <=> Cytidine. UTP + Cytidine <=> UDP + CMP (R00516). Catalysed by uridine kinase: udk.
CMP <=> Cytidine. GTP + Cytidine <=> GDP + CMP (R00517, EC 2.7.1.48). Catalysed by uridine kinase: udk.
CMP <=> Cytidine. dATP + Cytidine <=> dADP + CMP (R01548). Catalysed by uridine kinase: udk.
CMP <=> Cytidine. dGTP + Cytidine <=> dGDP + CMP (R02091). Catalysed by uridine kinase: udk.
CMP <=> Cytidine. dCTP + Cytidine <=> dCDP + CMP (R02371). Catalysed by uridine kinase: udk.
CMP <=> Cytidine. dUTP + Cytidine <=> dUDP + CMP (R02372). Catalysed by uridine kinase: udk.
CDP <=> CMP. ATP + CMP <=> ADP + CDP (R00512, EC 2.7.4.25). Catalysed by CMP/dCMP kinase: cmk (BZ17_1102).
dCTP <=> dCMP. dCTP + H2O <=> dCMP + Diphosphate (R01668, EC 3.6.1.65). Catalysed by (d)CTP diphosphatase: nudG.
dCTP <=> dUTP. dCTP + H2O <=> dUTP + Ammonia (R02325, EC 3.5.4.13). Catalysed by dCTP deaminase: dcd (BZ17_978).
dUDP <=> dUMP. ATP + dUMP <=> ADP + dUDP (R02098, EC 2.7.4.9). Catalysed by dTMP kinase: tmk.
dUTP <=> UTP. UTP + Formate <=> dUTP + CO2 + H2O (R11635, EC 1.1.98.6). Catalysed by ribonucleoside-triphosphate reductase (formate): nrdD.
CTP <=> dCTP. CTP + Formate <=> dCTP + CO2 + H2O (R11636, EC 1.1.98.6). Catalysed by ribonucleoside-triphosphate reductase (formate): nrdD.
L-Serine <=> D-Serine (R00589, EC 5.1.1.10). Catalysed by amino-acid racemase: BZ17_4014; amino-acid racemase: alr.
L-Serine <=> Dehydroalanine. L-Serine <=> Dehydroalanine + H2O (R00590, EC 4.3.1.17). Catalysed by L-serine dehydratase: BZ17_855.
L-Serine <=> 5,10-Methylenetetrahydromethanopterin. L-Serine + 5,6,7,8-Tetrahydromethanopterin <=> 5,10-Methylenetetrahydromethanopterin + Glycine + H2O (R09099, EC 2.1.2.1). Catalysed by glycine hydroxymethyltransferase: BZ17_3763.
Chitin <=> N-Acetyl-D-glucosamine. Chitin + H2O <=> N-Acetyl-D-glucosamine + Chitin (R01206, EC 3.2.1.14). Catalysed by chitinase: BZ17_3244.
Chitin <=> Chitobiose. Chitin + H2O <=> Chitobiose + Chitin (R02334, EC 3.2.1.14). Catalysed by chitinase: BZ17_3244.
Chitobiose <=> N-Acetyl-D-glucosamine. Chitobiose + H2O <=> 2 N-Acetyl-D-glucosamine (R00022, EC 3.2.1.52). Catalysed by hexosaminidase: chb.
Uroporphyrinogen I <=> Coproporphyrinogen I. Uroporphyrinogen I <=> Coproporphyrinogen I + 4 CO2 (R04972, EC 4.1.1.37). Catalysed by uroporphyrinogen decarboxylase: hemE.
Heme <=> Heme O. Heme + H2O + trans,trans-Farnesyl diphosphate <=> Heme O + Diphosphate (R07411, EC 2.5.1.141). Catalysed by heme o synthase: cyoE (BZ17_1599).
Hydroxyproline <=> L-1-Pyrroline-3-hydroxy-5-carboxylate. Hydroxyproline + NAD+ <=> L-1-Pyrroline-3-hydroxy-5-carboxylate + NADH + H+ (R03291, EC 1.5.1.2). Catalysed by pyrroline-5-carboxylate reductase: proC.
Hydroxyproline <=> L-1-Pyrroline-3-hydroxy-5-carboxylate. Hydroxyproline + NADP+ <=> L-1-Pyrroline-3-hydroxy-5-carboxylate + NADPH + H+ (R03293, EC 1.5.1.2). Catalysed by pyrroline-5-carboxylate reductase: proC.
alpha-D-Ribose 1-phosphate <=> D-Ribose 5-phosphate (R01057, EC 5.4.2.2, 5.4.2.7). Catalysed by phosphoglucomutase: pgm; phosphopentomutase: deoB (BZ17_1976).
UMP <=> UTP. UTP + H2O <=> UMP + Diphosphate (R00662, EC 3.6.1.9, 3.6.1.-). Catalysed by nucleoside triphosphate diphosphatase: mazG; nucleoside triphosphate pyrophosphatase: maf; UTP pyrophosphatase: BZ17_3130.
UMP <=> Uridine. UMP + H2O <=> Uridine + Orthophosphate (R00963, EC 3.1.3.5, 3.1.3.-). Catalysed by 5'-nucleotidase: BZ17_1421; 5'/3'-nucleotidase: surE; pyrimidine 5'-nucleotidase: BZ17_242; 5'-nucleotidase / UDP-sugar diphosphatase: BZ17_1530.
UMP <=> Uracil. UMP + Diphosphate <=> Uracil + 5-Phospho-alpha-D-ribose 1-diphosphate (R00966, EC 2.4.2.9). Catalysed by uracil phosphoribosyltransferase: upp (BZ17_3837).
UMP <=> Uridine. UTP + Uridine <=> UDP + UMP (R00967). Catalysed by uridine kinase: udk.
UMP <=> Uridine. GTP + Uridine <=> GDP + UMP (R00968, EC 2.7.1.48). Catalysed by uridine kinase: udk.
UMP <=> Uridine. ITP + Uridine <=> IDP + UMP (R00970). Catalysed by uridine kinase: udk.
UMP <=> Uridine. dGTP + Uridine <=> dGDP + UMP (R01880). Catalysed by uridine kinase: udk.
UMP <=> Uridine. dTTP + Uridine <=> dTDP + UMP (R02097). Catalysed by uridine kinase: udk.
UMP <=> Uridine. dCTP + Uridine <=> dCDP + UMP (R02327). Catalysed by uridine kinase: udk.
UMP <=> Uridine. dUTP + Uridine <=> dUDP + UMP (R02332). Catalysed by uridine kinase: udk.
UMP <=> Uracil. UMP + H2O <=> Uracil + D-Ribose 5-phosphate (R12955, EC 3.2.2.10). Catalysed by pyrimidine/purine-5'-nucleotide nucleosidase: BZ17_3607.
Riboflavin <=> FMN. FMN + H2O <=> Riboflavin + Orthophosphate (R00548, EC 3.1.3.102, 3.1.3.2). Catalysed by 4-phytase / acid phosphatase: appA (BZ17_30); FMN hydrolase / 5-amino-6-(5-phospho-D-ribitylamino)uracil phosphatase: BZ17_2390.
Thiamin diphosphate <=> Thiamin monophosphate. Thiamin diphosphate + H2O <=> Thiamin monophosphate + Orthophosphate (R00615, EC 3.6.1.-). Catalysed by ribosome biogenesis GTPase / thiamine phosphate phosphatase: rsgA.
Thiamin diphosphate <=> Thiamin triphosphate. Thiamin diphosphate + ADP <=> Thiamin triphosphate + AMP (R11319, EC 2.7.4.3). Catalysed by adenylate kinase: adk.
Inositol 1-phosphate <=> myo-Inositol. Inositol 1-phosphate + H2O <=> myo-Inositol + Orthophosphate (R01185, EC 3.1.3.25). Catalysed by myo-inositol-1(or 4)-monophosphatase: suhB.
myo-Inositol <=> 2,4,6/3,5-Pentahydroxycyclohexanone. myo-Inositol + NAD+ <=> 2,4,6/3,5-Pentahydroxycyclohexanone + NADH + H+ (R01183, EC 1.1.1.18). Catalysed by myo-inositol 2-dehydrogenase / D-chiro-inositol 1-dehydrogenase: iolG (BZ17_1470).
2,4,6/3,5-Pentahydroxycyclohexanone <=> 3D-3,5/4-Trihydroxycyclohexane-1,2-dione. 2,4,6/3,5-Pentahydroxycyclohexanone <=> 3D-3,5/4-Trihydroxycyclohexane-1,2-dione + H2O (R02782, EC 4.2.1.44). Catalysed by inosose dehydratase: iolE (BZ17_1464).
3D-3,5/4-Trihydroxycyclohexane-1,2-dione <=> 5-Deoxy-D-glucuronate. 3D-3,5/4-Trihydroxycyclohexane-1,2-dione + H2O <=> 5-Deoxy-D-glucuronate (R08603, EC 3.7.1.22). Catalysed by 3D-(3,5/4)-trihydroxycyclohexane-1,2-dione acylhydrolase (decyclizing): iolD (BZ17_1471).
5-Deoxy-D-glucuronate <=> 2-Deoxy-5-keto-D-gluconic acid (R08503, EC 5.3.1.30). Catalysed by 5-deoxy-glucuronate isomerase: iolB (BZ17_1463).
Menaquinone <=> Menaquinol. Menaquinone + H+ + NADH <=> Menaquinol + NAD+ (R02964, EC 1.6.5.2). Catalysed by NAD(P)H dehydrogenase (quinone): wrbA (BZ17_772); NAD(P)H dehydrogenase (quinone): BZ17_27.
2-Polyprenyl-6-methoxyphenol <=> 2-Polyprenyl-6-methoxy-1,4-benzoquinone. 2-Polyprenyl-6-methoxyphenol + Oxygen <=> 2-Polyprenyl-6-methoxy-1,4-benzoquinone + H2O (R08773, EC 1.14.13.-). Catalysed by 2-octaprenyl-6-methoxyphenol hydroxylase: ubiH.
2-Polyprenyl-6-methoxy-1,4-benzoquinone <=> 2-Polyprenyl-3-methyl-6-methoxy-1,4-benzoquinone. 2-Polyprenyl-6-methoxy-1,4-benzoquinone + S-Adenosyl-L-methionine <=> 2-Polyprenyl-3-methyl-6-methoxy-1,4-benzoquinone + S-Adenosyl-L-homocysteine (R08774). Catalysed by demethylmenaquinone methyltransferase / 2-methoxy-6-polyprenyl-1,4-benzoquinol methylase: ubiE.
2-Polyprenyl-3-methyl-6-methoxy-1,4-benzoquinone <=> 2-Polyprenyl-3-methyl-5-hydroxy-6-methoxy-1,4-benzoquinone. 2-Polyprenyl-3-methyl-6-methoxy-1,4-benzoquinone + Reduced acceptor + Oxygen <=> 2-Polyprenyl-3-methyl-5-hydroxy-6-methoxy-1,4-benzoquinone + Acceptor + H2O (R08775, EC 1.14.13.-). Catalysed by 3-demethoxyubiquinol 3-hydroxylase: BZ17_1429.
Links Ubiquinol and Ubiquinone. 2 Ubiquinol + Oxygen + 4 H+ <=> 2 Ubiquinone + 2 H2O + 4 H+ (R11325, EC 7.1.1.7). Catalysed by cytochrome bd ubiquinol oxidase subunit I: cydA (BZ17_1386); cytochrome bd ubiquinol oxidase subunit II: cydB (BZ17_1385).
Links Ubiquinol and Ubiquinone. 2 Ubiquinol + Oxygen + 8 H+ <=> 2 Ubiquinone + 2 H2O + 8 H+ (R11335, EC 7.1.1.3). Catalysed by cytochrome o ubiquinol oxidase subunit II: cyoA (BZ17_1595); cytochrome o ubiquinol oxidase subunit I: cyoB (BZ17_1596).
meso-2,6-Diaminoheptanedioate <=> UDP-N-acetylmuramoyl-L-alanyl-gamma-D-glutamyl-meso-2,6-diaminopimelate. ATP + UDP-N-acetylmuramoyl-L-alanyl-D-glutamate + meso-2,6-Diaminoheptanedioate <=> ADP + Orthophosphate + UDP-N-acetylmuramoyl-L-alanyl-gamma-D-glutamyl-meso-2,6-diaminopimelate (R02788, EC 6.3.2.13). Catalysed by UDP-N-acetylmuramoyl-L-alanyl-D-glutamate--2,6-diaminopimelate ligase: murE (BZ17_1872).
UDP-N-acetylmuramoyl-L-alanyl-gamma-D-glutamyl-meso-2,6-diaminopimelate <=> UDP-N-acetylmuramoyl-L-alanyl-D-glutamyl-6-carboxy-L-lysyl-D-alanyl-D-alanine. ATP + UDP-N-acetylmuramoyl-L-alanyl-gamma-D-glutamyl-meso-2,6-diaminopimelate + D-Alanyl-D-alanine <=> ADP + Orthophosphate + UDP-N-acetylmuramoyl-L-alanyl-D-glutamyl-6-carboxy-L-lysyl-D-alanyl-D-alanine (R04617, EC 6.3.2.10). Catalysed by UDP-N-acetylmuramoyl-tripeptide--D-alanyl-D-alanine ligase: murF (BZ17_1871).
UDP-N-acetylmuramoyl-L-alanyl-D-glutamyl-6-carboxy-L-lysyl-D-alanyl-D-alanine <=> Undecaprenyl-diphospho-N-acetylmuramoyl-L-alanyl-D-glutamyl-meso-2,6-diaminopimeloyl-D-alanyl-D-alanine. UDP-N-acetylmuramoyl-L-alanyl-D-glutamyl-6-carboxy-L-lysyl-D-alanyl-D-alanine + di-trans,poly-cis-Undecaprenyl phosphate <=> UMP + Undecaprenyl-diphospho-N-acetylmuramoyl-L-alanyl-D-glutamyl-meso-2,6-diaminopimeloyl-D-alanyl-D-alanine (R05630, EC 2.7.8.13). Catalysed by phospho-N-acetylmuramoyl-pentapeptide-transferase: mraY (BZ17_1870).
Undecaprenyl-diphospho-N-acetylmuramoyl-L-alanyl-D-glutamyl-meso-2,6-diaminopimeloyl-D-alanyl-D-alanine <=> Undecaprenyl-diphospho-N-acetylmuramoyl-(N-acetylglucosamine)-L-alanyl-D-glutamyl-meso-2,6-diaminopimeloyl-D-alanyl-D-alanine. Undecaprenyl-diphospho-N-acetylmuramoyl-L-alanyl-D-glutamyl-meso-2,6-diaminopimeloyl-D-alanyl-D-alanine + UDP-N-acetyl-alpha-D-glucosamine <=> Undecaprenyl-diphospho-N-acetylmuramoyl-(N-acetylglucosamine)-L-alanyl-D-glutamyl-meso-2,6-diaminopimeloyl-D-alanyl-D-alanine + UDP (R05032, EC 2.4.1.227). Catalysed by UDP-N-acetylglucosamine--N-acetylmuramyl-(pentapeptide) pyrophosphoryl-undecaprenol N-acetylglucosamine transferase: murG (BZ17_1867).
UDP-glucose <=> D-Glucose 1-phosphate. UDP-glucose + H2O <=> UMP + D-Glucose 1-phosphate (R00287, EC 3.6.1.9). Catalysed by nucleoside triphosphate diphosphatase: mazG.
Sucrose <=> D-Glucose + D-Fructose. Sucrose + H2O <=> D-Fructose + D-Glucose (R00801, EC 3.2.1.20). Catalysed by alpha-glucosidase: BZ17_1625, BZ17_3525.
alpha,alpha'-Trehalose 6-phosphate <=> D-Glucose. H2O + alpha,alpha'-Trehalose 6-phosphate <=> D-Glucose + D-Glucose 6-phosphate (R00837, EC 3.2.1.93). Catalysed by trehalose-6-phosphate hydrolase: treC (BZ17_3064).
Cellobiose <=> D-Glucose. Cellobiose + H2O <=> 2 D-Glucose (R00306, EC 3.2.1.21). Catalysed by beta-glucosidase: bglB, BZ17_3166.
Cellodextrin <=> Cellobiose. Cellodextrin + (n-2) H2O <=> (n-2) D-Glucose + Cellobiose (R02887, EC 3.2.1.21). Catalysed by beta-glucosidase: bglB, BZ17_3166.
beta-D-Glucoside <=> D-Glucose. beta-D-Glucoside + H2O <=> D-Glucose + ROH (R03527, EC 3.2.1.21). Catalysed by beta-glucosidase: bglB, BZ17_3166.
3-Dehydro-L-gulonate <=> 3-Dehydro-L-gulonate 6-phosphate. 3-Dehydro-L-gulonate + ATP <=> 3-Dehydro-L-gulonate 6-phosphate + ADP (R07127, EC 2.7.1.53). Catalysed by L-xylulokinase: lyx (BZ17_1759).
L-Xylulose <=> L-Xylulose 5-phosphate. ATP + L-Xylulose <=> ADP + L-Xylulose 5-phosphate (R01901, EC 2.7.1.53). Catalysed by L-xylulokinase: lyx.
L-Xylulose <=> L-Xylulose 1-phosphate. ATP + L-Xylulose <=> ADP + L-Xylulose 1-phosphate (R01902, EC 2.7.1.5). Catalysed by rhamnulokinase: rhaB (BZ17_2185).
L-Xylulose 1-phosphate <=> Glycolaldehyde. L-Xylulose 1-phosphate <=> Glycerone phosphate + Glycolaldehyde (R01785, EC 4.1.2.19). Catalysed by rhamnulose-1-phosphate aldolase: rhaD (BZ17_2187).
L-Arabinose <=> L-Ribulose (R01761, EC 5.3.1.4). Catalysed by L-arabinose isomerase: BZ17_290.
O-Succinyl-L-homoserine <=> 2-Oxobutanoate. O-Succinyl-L-homoserine + H2O <=> 2-Oxobutanoate + Succinate + Ammonia (R00999, EC 2.5.1.48). Catalysed by cystathionine gamma-synthase: metB.
O-Succinyl-L-homoserine <=> L-Homocysteine. O-Succinyl-L-homoserine + Hydrogen sulfide <=> L-Homocysteine + Succinate (R01288, EC 2.5.1.48). Catalysed by cystathionine gamma-synthase: metB.
3-Hydroxyanthranilate <=> Cinnavalininate. 2 3-Hydroxyanthranilate + 4 Oxygen <=> Cinnavalininate + 2 Superoxide + 2 Hydrogen peroxide + 2 H+ (R02670, EC 1.11.1.21, 1.11.1.6). Catalysed by catalase: katA (BZ17_1280); catalase-peroxidase: katG.
